One subsystem of mouse brain-specific GEM (BaloniLab/iMiceBrain), a genome-scale metabolic model of Mus musculus: 1729 reactions and 259 genes (part 6 of 11).

reaction | equation | compartment | EC | gene rule | PMID
Glycodeoxycholic acid 3-sulfate ABC bile acid transporter | H2O [cytoplasm] + ATP [cytoplasm] + Glycodeoxycholic acid 3-sulfate [cytoplasm] -> H+ [cytoplasm] + ADP [cytoplasm] + Orthophosphate [cytoplasm] + Glycodeoxycholic acid 3-sulfate [extracellular] | several | - | Abcc3 or Abcc4 or Abcc2 or Abcg2 | -
Ursodeoxycholic acid 3-sulfate transport via bicarbonate countertransport | Bicarbonate [cytoplasm] + Ursodeoxycholic acid 3-sulfate [extracellular] <-> Bicarbonate [extracellular] + Ursodeoxycholic acid 3-sulfate [cytoplasm] | several | - | Slco1b2 or Slco2b1 | -
3-dehydro-lithocholic acid transport via bicarbonate countertransport | Bicarbonate [cytoplasm] + 3-dehydro-Lithocholate [extracellular] <-> Bicarbonate [extracellular] + 3-dehydro-Lithocholate [cytoplasm] | several | - | Slco1b2 or Slco2b1 or Slc51b or Slc51a | -
3-dehydro-lithocholic acid ABC bile acid transporter | H2O [cytoplasm] + ATP [cytoplasm] + 3-dehydro-Lithocholate [cytoplasm] -> H+ [cytoplasm] + ADP [cytoplasm] + Orthophosphate [cytoplasm] + 3-dehydro-Lithocholate [extracellular] | several | - | Abcc3 or Abcb11 or Abcc2 | -
3-dehydro-lithocholic acid transport via sodium cotransport | 2 Sodium [extracellular] + 3-dehydro-Lithocholate [extracellular] -> 2 Sodium [cytoplasm] + 3-dehydro-Lithocholate [cytoplasm] | several | - | Slc10a1 or Slc10a2 | -
Taurochenodeoxycholic acid 3-sulfate transport via bicarbonate countertransport | Bicarbonate [cytoplasm] + Taurochenodeoxycholic acid 3-sulfate [extracellular] <-> Bicarbonate [extracellular] + Taurochenodeoxycholic acid 3-sulfate [cytoplasm] | several | - | Slco1b2 or Slco2b1 | -
Taurodeoxycholic acid 3-sulfate transport via bicarbonate countertransport | Bicarbonate [cytoplasm] + Taurodeoxycholic acid 3-sulfate [extracellular] <-> Bicarbonate [extracellular] + Taurodeoxycholic acid 3-sulfate [cytoplasm] | several | - | Slco1b2 or Slco2b1 | -
12-Dehydrocholic acid transport via bicarbonate countertransport | Bicarbonate [cytoplasm] + 12-Dehydrocholic acid; 12-Oxodeoxycholic acid; 12oxo-3alpha,7alpha-Dihydroxy-5beta-cholan-24-oic acid [extracellular] <-> Bicarbonate [extracellular] + 12-Dehydrocholic acid; 12-Oxodeoxycholic acid; 12oxo-3alpha,7alpha-Dihydroxy-5beta-cholan-24-oic acid [cytoplasm] | several | - | Slco1b2 or Slco2b1 or Slc51b or Slc51a | -
12-Dehydrocholic acid ABC bile acid transporter | H2O [cytoplasm] + ATP [cytoplasm] + 12-Dehydrocholic acid; 12-Oxodeoxycholic acid; 12oxo-3alpha,7alpha-Dihydroxy-5beta-cholan-24-oic acid [cytoplasm] -> H+ [cytoplasm] + ADP [cytoplasm] + Orthophosphate [cytoplasm] + 12-Dehydrocholic acid; 12-Oxodeoxycholic acid; 12oxo-3alpha,7alpha-Dihydroxy-5beta-cholan-24-oic acid [extracellular] | several | - | Abcc3 or Abcb11 or Abcc2 or Abcc4 | -
12-Dehydrocholic acid transport via sodium cotransport | 2 Sodium [extracellular] + 12-Dehydrocholic acid; 12-Oxodeoxycholic acid; 12oxo-3alpha,7alpha-Dihydroxy-5beta-cholan-24-oic acid [extracellular] -> 2 Sodium [cytoplasm] + 12-Dehydrocholic acid; 12-Oxodeoxycholic acid; 12oxo-3alpha,7alpha-Dihydroxy-5beta-cholan-24-oic acid [cytoplasm] | several | - | Slc10a1 or Slc10a2 | -
Glycocholate transport via bicarbonate countertransport | Bicarbonate [cytoplasm] + Glycocholate [extracellular] <-> Bicarbonate [extracellular] + Glycocholate [cytoplasm] | several | - | Slco1a5 or Slco1b2 or Slco2b1 | -
ABC bile acid transporter | H2O [cytoplasm] + ATP [cytoplasm] + Glycocholate [cytoplasm] -> H+ [cytoplasm] + ADP [cytoplasm] + Orthophosphate [cytoplasm] + Glycocholate [extracellular] | several | - | Abcc3 or Abcb11 | -
Resistance-Nodulation-Cell Division (RND) TCDB:2.A.60.1.14 | Bicarbonate [cytoplasm] + Reduced Glutathione [cytoplasm] + Glycocholate [extracellular] <-> Bicarbonate [extracellular] + Reduced Glutathione [extracellular] + Glycocholate [cytoplasm] | several | - | Slco1a5 | -
Resistance-Nodulation-Cell Division (RND) TCDB:2.A.60.1.2 | Bicarbonate [cytoplasm] + Reduced Glutathione [cytoplasm] + Prostaglandin D2 [extracellular] <-> Bicarbonate [extracellular] + Prostaglandin D2 [cytoplasm] + Reduced Glutathione [extracellular] | several | - | Slco2a1 | -
Resistance-Nodulation-Cell Division (RND) TCDB:2.A.60.1.2 | Bicarbonate [cytoplasm] + Reduced Glutathione [cytoplasm] + Prostaglandin-A1 [extracellular] <-> Bicarbonate [extracellular] + Reduced Glutathione [extracellular] + Prostaglandin-A1 [cytoplasm] | several | - | Slco2a1 | -
Resistance-Nodulation-Cell Division (RND) TCDB:2.A.60.1.14 | Bicarbonate [cytoplasm] + L-Thyroxine [extracellular] + Reduced Glutathione [cytoplasm] <-> Bicarbonate [extracellular] + L-Thyroxine [cytoplasm] + Reduced Glutathione [extracellular] | several | - | Slco1a5 | -
Resistance-Nodulation-Cell Division (RND) TCDB:2.A.60.1.14 | Bicarbonate [cytoplasm] + Reduced Glutathione [cytoplasm] + Taurolithocholate [extracellular] <-> Bicarbonate [extracellular] + Reduced Glutathione [extracellular] + Taurolithocholate [cytoplasm] | several | - | Slco1a5 | -
Resistance-Nodulation-Cell Division (RND) TCDB:2.A.60.1.2 | Bicarbonate [cytoplasm] + Reduced Glutathione [cytoplasm] + Prostaglandin-E3 [extracellular] <-> Bicarbonate [extracellular] + Reduced Glutathione [extracellular] + Prostaglandin-E3 [cytoplasm] | several | - | Slco2a1 | -
Organic anion transporter 5 Utilized transport | Prostaglandin-E3 [extracellular] <-> Prostaglandin-E3 [cytoplasm] | several | - | Slc22a27 or Slc22a19 or Slc22a26 or Slc22a29 or Slc22a30 or Slc22a28 | -
Transport of Prostaglandin E3, Lactate Antiport | (S)-Lactate [extracellular] + Prostaglandin-E3 [cytoplasm] <-> (S)-Lactate [cytoplasm] + Prostaglandin-E3 [extracellular] | several | - | - | -
Resistance-Nodulation-Cell Division (RND) TCDB:2.A.60.1.5 | Bicarbonate [cytoplasm] + Prostaglandin-E3 [extracellular] + Glutathionyl-Leuc4 [cytoplasm] -> Bicarbonate [extracellular] + Prostaglandin-E3 [cytoplasm] + Glutathionyl-Leuc4 [extracellular] | several | - | Slco2b1 | -
Taurocholic acid 3-sulfate transport via bicarbonate countertransport | Bicarbonate [cytoplasm] + Taurocholic acid 3-sulfate [extracellular] <-> Bicarbonate [extracellular] + Taurocholic acid 3-sulfate [cytoplasm] | several | - | Slco1b2 or Slco2b1 | -
Lithocholic acid 3-sulfate transport via bicarbonate countertransport | Bicarbonate [cytoplasm] + Lithocholic acid 3-sulfate [extracellular] <-> Bicarbonate [extracellular] + Lithocholic acid 3-sulfate [cytoplasm] | several | - | Slco1b2 or Slco2b1 | -
3-Dehydrochenodeoxycholic acid transport via bicarbonate countertransport | Bicarbonate [cytoplasm] + 3-Dehydrochenodeoxychollyc acid; 7oxo-3alpha-hydroxy-5beta-cholan-24-oic acid [extracellular] <-> Bicarbonate [extracellular] + 3-Dehydrochenodeoxychollyc acid; 7oxo-3alpha-hydroxy-5beta-cholan-24-oic acid [cytoplasm] | several | - | Slco1b2 or Slco2b1 or Slc51b or Slc51a | -
3-Dehydrochenodeoxycholic acid ABC bile acid transporter | H2O [cytoplasm] + ATP [cytoplasm] + 3-Dehydrochenodeoxychollyc acid; 7oxo-3alpha-hydroxy-5beta-cholan-24-oic acid [cytoplasm] -> H+ [cytoplasm] + ADP [cytoplasm] + Orthophosphate [cytoplasm] + 3-Dehydrochenodeoxychollyc acid; 7oxo-3alpha-hydroxy-5beta-cholan-24-oic acid [extracellular] | several | - | Abcc3 or Abcb11 or Abcc2 or Abcc4 | -
3-Dehydrochenodeoxycholic acid transport via sodium cotransport | 2 Sodium [extracellular] + 3-Dehydrochenodeoxychollyc acid; 7oxo-3alpha-hydroxy-5beta-cholan-24-oic acid [extracellular] -> 2 Sodium [cytoplasm] + 3-Dehydrochenodeoxychollyc acid; 7oxo-3alpha-hydroxy-5beta-cholan-24-oic acid [cytoplasm] | several | - | Slc10a1 or Slc10a2 | -
Coprostanol transport via bicarbonate countertransport | Bicarbonate [cytoplasm] + Coprostanol [extracellular] <-> Bicarbonate [extracellular] + Coprostanol [cytoplasm] | several | - | Slco1b2 or Slco2b1 or Slc51b or Slc51a | -
Coprostanol ABC bile acid transporter | H2O [cytoplasm] + ATP [cytoplasm] + Coprostanol [cytoplasm] -> H+ [cytoplasm] + ADP [cytoplasm] + Orthophosphate [cytoplasm] + Coprostanol [extracellular] | several | - | Abcc3 or Abcb11 or Abcc2 or Abcc4 | -
Coprostanol transport via sodium cotransport | 2 Sodium [extracellular] + Coprostanol [extracellular] -> 2 Sodium [cytoplasm] + Coprostanol [cytoplasm] | several | - | Slc10a1 or Slc10a2 | -
Bicarbonate transport (Na/HCO3 2:1 cotransport) | 2 Sodium [extracellular] + Bicarbonate [extracellular] -> 2 Sodium [cytoplasm] + Bicarbonate [cytoplasm] | several | - | Slc4a5 | -
Resistance-Nodulation-Cell Division (RND) TCDB:2.A.60.1.5 | Bicarbonate [cytoplasm] + 1-(S-Glutathionyl)-2,4-Dinitrobenzene [cytoplasm] + Prostaglandin-C1 [extracellular] -> Bicarbonate [extracellular] + 1-(S-Glutathionyl)-2,4-Dinitrobenzene [extracellular] + Prostaglandin-C1 [cytoplasm] | several | - | Slco2b1 | -
Resistance-Nodulation-Cell Division (RND) TCDB:2.A.60.1.2 | Bicarbonate [cytoplasm] + Reduced Glutathione [cytoplasm] + Prostaglandin-C1 [extracellular] <-> Bicarbonate [extracellular] + Reduced Glutathione [extracellular] + Prostaglandin-C1 [cytoplasm] | several | - | Slco2a1 | -
Resistance-Nodulation-Cell Division (RND) TCDB:2.A.60.1.2 | Bicarbonate [cytoplasm] + Reduced Glutathione [cytoplasm] + Leukotriene B4 [extracellular] <-> Bicarbonate [extracellular] + Reduced Glutathione [extracellular] + Leukotriene B4 [cytoplasm] | several | - | Slco2a1 | -
Resistance-Nodulation-Cell Division (RND) TCDB:2.A.60.1.2 | Bicarbonate [cytoplasm] + Reduced Glutathione [cytoplasm] + Prostaglandin F2Alpha [extracellular] <-> Bicarbonate [extracellular] + Reduced Glutathione [extracellular] + Prostaglandin F2Alpha [cytoplasm] | several | - | Slco2a1 | -
Resistance-Nodulation-Cell Division (RND) TCDB:2.A.60.1.2 | Bicarbonate [cytoplasm] + Reduced Glutathione [cytoplasm] + Prostaglandin H2 [extracellular] <-> Bicarbonate [extracellular] + Prostaglandin H2 [cytoplasm] + Reduced Glutathione [extracellular] | several | - | Slco2a1 | -
Resistance-Nodulation-Cell Division (RND) TCDB:2.A.60.1.2 | Bicarbonate [cytoplasm] + Reduced Glutathione [cytoplasm] + Prostaglandin-D3 [extracellular] <-> Bicarbonate [extracellular] + Reduced Glutathione [extracellular] + Prostaglandin-D3 [cytoplasm] | several | - | Slco2a1 | -
Resistance-Nodulation-Cell Division (RND) TCDB:2.A.60.1.2 | Bicarbonate [cytoplasm] + Reduced Glutathione [cytoplasm] + Leukotriene A4 [extracellular] <-> Bicarbonate [extracellular] + Leukotriene A4 [cytoplasm] + Reduced Glutathione [extracellular] | several | - | Slco2a1 | -
Resistance-Nodulation-Cell Division (RND) TCDB:2.A.60.1.14 | Bicarbonate [cytoplasm] + Reduced Glutathione [cytoplasm] + Norepinephrine [extracellular] <-> Bicarbonate [extracellular] + Reduced Glutathione [extracellular] + Norepinephrine [cytoplasm] | several | - | Slco1a5 | -
Resistance-Nodulation-Cell Division (RND) TCDB:2.A.60.1.2 | Bicarbonate [cytoplasm] + Reduced Glutathione [cytoplasm] + Prostaglandin-G2 [extracellular] <-> Bicarbonate [extracellular] + Reduced Glutathione [extracellular] + Prostaglandin-G2 [cytoplasm] | several | - | Slco2a1 | -
Resistance-Nodulation-Cell Division (RND) TCDB:2.A.60.1.5 | Bicarbonate [cytoplasm] + Reduced Glutathione [cytoplasm] + Leukotriene E4 [extracellular] <-> Bicarbonate [extracellular] + Reduced Glutathione [extracellular] + Leukotriene E4 [cytoplasm] | several | - | Slco2b1 | -
Resistance-Nodulation-Cell Division (RND) TCDB:2.A.60.1.14 | Bicarbonate [cytoplasm] + Reduced Glutathione [cytoplasm] + Glycolithocholate [extracellular] <-> Bicarbonate [extracellular] + Reduced Glutathione [extracellular] + Glycolithocholate [cytoplasm] | several | - | Slco1a5 | -
Resistance-Nodulation-Cell Division (RND) TCDB:2.A.60.1.14 | Bicarbonate [cytoplasm] + Reduced Glutathione [cytoplasm] + 3,3',5'-Triiodothyronine [extracellular] <-> Bicarbonate [extracellular] + Reduced Glutathione [extracellular] + 3,3',5'-Triiodothyronine [cytoplasm] | several | - | Slco1a5 | -
Organic anion transporter 5 Utilized transport | 3,3',5'-Triiodothyronine [extracellular] <-> 3,3',5'-Triiodothyronine [cytoplasm] | several | - | Slc22a27 or Slc22a19 or Slc22a26 or Slc22a29 or Slc22a30 or Slc22a28 | -
Resistance-Nodulation-Cell Division (RND) TCDB:2.A.60.1.2 | Bicarbonate [cytoplasm] + Reduced Glutathione [cytoplasm] + Prostaglandin-B2 [extracellular] <-> Bicarbonate [extracellular] + Reduced Glutathione [extracellular] + Prostaglandin-B2 [cytoplasm] | several | - | Slco2a1 | -
Resistance-Nodulation-Cell Division (RND) TCDB:2.A.60.1.2 | Bicarbonate [cytoplasm] + Reduced Glutathione [cytoplasm] + Prostaglandin I2 [extracellular] <-> Bicarbonate [extracellular] + Reduced Glutathione [extracellular] + Prostaglandin I2 [cytoplasm] | several | - | Slco2a1 | -
Resistance-Nodulation-Cell Division (RND) TCDB:2.A.60.1.2 | Bicarbonate [cytoplasm] + Reduced Glutathione [cytoplasm] + W-Hydroxyl Arachidonic Acid [extracellular] <-> Bicarbonate [extracellular] + Reduced Glutathione [extracellular] + W-Hydroxyl Arachidonic Acid [cytoplasm] | several | - | Slco2a1 | -
Resistance-Nodulation-Cell Division (RND) TCDB:2.A.60.1.2 | Bicarbonate [cytoplasm] + Reduced Glutathione [cytoplasm] + Prostaglandin-F2Beta [extracellular] <-> Bicarbonate [extracellular] + Reduced Glutathione [extracellular] + Prostaglandin-F2Beta [cytoplasm] | several | - | Slco2a1 | -
Resistance-Nodulation-Cell Division (RND) TCDB:2.A.60.1.2 | Bicarbonate [cytoplasm] + Reduced Glutathione [cytoplasm] + Prostaglandin-A2 [extracellular] <-> Bicarbonate [extracellular] + Prostaglandin-A2 [cytoplasm] + Reduced Glutathione [extracellular] | several | - | Slco2a1 | -
Transport of Prostaglandin A2, Lactate Antiport | (S)-Lactate [extracellular] + Prostaglandin-A2 [cytoplasm] <-> (S)-Lactate [cytoplasm] + Prostaglandin-A2 [extracellular] | several | - | - | -
Resistance-Nodulation-Cell Division (RND) TCDB:2.A.60.1.5 | Bicarbonate [cytoplasm] + Prostaglandin-A2 [extracellular] + S-Glutathionyl-Ethacrynic-Acid [cytoplasm] -> Bicarbonate [extracellular] + Prostaglandin-A2 [cytoplasm] + S-Glutathionyl-Ethacrynic-Acid [extracellular] | several | - | Slco2b1 | -
Organic anion transporter 5 Utilized transport | Prostaglandin-A2 [extracellular] <-> Prostaglandin-A2 [cytoplasm] | several | - | Slc22a27 or Slc22a19 or Slc22a26 or Slc22a29 or Slc22a30 or Slc22a28 | -
Taurohyocholic acid transport via bicarbonate countertransport | Bicarbonate [cytoplasm] + Taurohyocholic acid; N-(3alpha,6alpha,7alpha-Trihydroxy-5beta-cholan-24-oyl)taurine [extracellular] <-> Bicarbonate [extracellular] + Taurohyocholic acid; N-(3alpha,6alpha,7alpha-Trihydroxy-5beta-cholan-24-oyl)taurine [cytoplasm] | several | - | Slco1b2 or Slco2b1 or Slc51b or Slc51a | -
7-Dehydrochenodeoxycholic acid transport via bicarbonate countertransport | Bicarbonate [cytoplasm] + 7-Dehydrochenodeoxycholic acid; 7oxo-3alpha-hydroxy-5beta-cholan-24-oic acid [extracellular] <-> Bicarbonate [extracellular] + 7-Dehydrochenodeoxycholic acid; 7oxo-3alpha-hydroxy-5beta-cholan-24-oic acid [cytoplasm] | several | - | Slco1b2 or Slco2b1 or Slc51b or Slc51a | -
7-Dehydrochenodeoxycholic acid ABC bile acid transporter | H2O [cytoplasm] + ATP [cytoplasm] + 7-Dehydrochenodeoxycholic acid; 7oxo-3alpha-hydroxy-5beta-cholan-24-oic acid [cytoplasm] -> H+ [cytoplasm] + ADP [cytoplasm] + Orthophosphate [cytoplasm] + 7-Dehydrochenodeoxycholic acid; 7oxo-3alpha-hydroxy-5beta-cholan-24-oic acid [extracellular] | several | - | Abcc3 or Abcb11 or Abcc2 or Abcc4 | -
7-Dehydrochenodeoxycholic acid transport via sodium cotransport | 2 Sodium [extracellular] + 7-Dehydrochenodeoxycholic acid; 7oxo-3alpha-hydroxy-5beta-cholan-24-oic acid [extracellular] -> 2 Sodium [cytoplasm] + 7-Dehydrochenodeoxycholic acid; 7oxo-3alpha-hydroxy-5beta-cholan-24-oic acid [cytoplasm] | several | - | Slc10a1 or Slc10a2 | -
Prostaglandin transport via bicarbonate countertransport | Bicarbonate [cytoplasm] + Prostaglandin E2 [extracellular] <-> Bicarbonate [extracellular] + Prostaglandin E2 [cytoplasm] | several | - | Slco4a1 or Slco2a1 or Slco3a1 or Slco1a5 | -
Dehydroepiandrosterone sulfate transport via bicarbonate countertransport | Bicarbonate [cytoplasm] + 3Beta-Hydroxyandrost-5-En-17-One 3-Sulfate [extracellular] <-> Bicarbonate [extracellular] + 3Beta-Hydroxyandrost-5-En-17-One 3-Sulfate [cytoplasm] | several | - | Slco2b1 or Slco1a5 or Slco1b2 | -
Dhea Transport by ABCa11 | H2O [cytoplasm] + ATP [cytoplasm] + 3Beta-Hydroxyandrost-5-En-17-One 3-Sulfate [cytoplasm] -> H+ [cytoplasm] + ADP [cytoplasm] + Orthophosphate [cytoplasm] + 3Beta-Hydroxyandrost-5-En-17-One 3-Sulfate [extracellular] | several | - | Abcc4 | -
Resistance-Nodulation-Cell Division (RND) TCDB:2.A.60.1.5 | Bicarbonate [cytoplasm] + 1-(S-Glutathionyl)-2,4-Dinitrobenzene [cytoplasm] + 3Beta-Hydroxyandrost-5-En-17-One 3-Sulfate [extracellular] -> Bicarbonate [extracellular] + 1-(S-Glutathionyl)-2,4-Dinitrobenzene [extracellular] + 3Beta-Hydroxyandrost-5-En-17-One 3-Sulfate [cytoplasm] | several | - | Slco2b1 | -
Glycochenodeoxycholic acid 3-sulfate via bicarbonate countertransport | Bicarbonate [cytoplasm] + Glycochenodeoxycholic acid 3-sulfate [extracellular] <-> Bicarbonate [extracellular] + Glycochenodeoxycholic acid 3-sulfate [cytoplasm] | several | - | Slco1b2 or Slco2b1 | -
Glycochenodeoxycholic acid 3-sulfate ABC bile acid transporter | H2O [cytoplasm] + ATP [cytoplasm] + Glycochenodeoxycholic acid 3-sulfate [cytoplasm] -> H+ [cytoplasm] + ADP [cytoplasm] + Orthophosphate [cytoplasm] + Glycochenodeoxycholic acid 3-sulfate [extracellular] | several | - | Abcc3 or Abcc4 or Abcc2 or Abcg2 | -
Prostaglandin I2 transport | Bicarbonate [cytoplasm] + Prostaglandin I2 [extracellular] <-> Bicarbonate [extracellular] + Prostaglandin I2 [cytoplasm] | several | - | - | -
Deoxycholic acid 3-sulfate transport via bicarbonate countertransport | Bicarbonate [cytoplasm] + Deoxycholic acid 3-sulfate [extracellular] <-> Bicarbonate [extracellular] + Deoxycholic acid 3-sulfate [cytoplasm] | several | - | Slco1b2 or Slco2b1 | -
Deoxycholic acid 3-sulfate ABC bile acid transporter | H2O [cytoplasm] + ATP [cytoplasm] + Deoxycholic acid 3-sulfate [cytoplasm] -> H+ [cytoplasm] + ADP [cytoplasm] + Orthophosphate [cytoplasm] + Deoxycholic acid 3-sulfate [extracellular] | several | - | Abcc3 or Abcc4 or Abcc2 or Abcg2 | -
Prostaglandin transport via bicarbonate countertransport | Bicarbonate [cytoplasm] + Prostaglandin D2 [extracellular] <-> Bicarbonate [extracellular] + Prostaglandin D2 [cytoplasm] | several | - | Slco2a1 | -
Isochenodeoxycholic acid transport via bicarbonate countertransport | Bicarbonate [cytoplasm] + Isochenodeoxycholic acid; 3beta,7alpha-Dihydroxy-5beta-cholanic acid [extracellular] <-> Bicarbonate [extracellular] + Isochenodeoxycholic acid; 3beta,7alpha-Dihydroxy-5beta-cholanic acid [cytoplasm] | several | - | Slco1b2 or Slco2b1 or Slc51b or Slc51a | -
Glycoursodeoxycholic acid 3-sulfate via bicarbonate countertransport | Bicarbonate [cytoplasm] + Glycoursodeoxycholic acid 3-sulfate [extracellular] <-> Bicarbonate [extracellular] + Glycoursodeoxycholic acid 3-sulfate [cytoplasm] | several | - | Slco1b2 or Slco2b1 | -
Glycoursodeoxycholic acid 3-sulfate ABC bile acid transporter | H2O [cytoplasm] + ATP [cytoplasm] + Glycoursodeoxycholic acid 3-sulfate [cytoplasm] -> H+ [cytoplasm] + ADP [cytoplasm] + Orthophosphate [cytoplasm] + Glycoursodeoxycholic acid 3-sulfate [extracellular] | several | - | Abcc3 or Abcc4 or Abcc2 or Abcg2 | -
7-Dehydrocholic acid transport via bicarbonate countertransport | Bicarbonate [cytoplasm] + 7-Dehydrocholic acid; 7-Oxodeoxycholic acid; 7oxo-3alpha,12alpha-Dihydroxy-5beta-cholan-24-oic acid [extracellular] <-> Bicarbonate [extracellular] + 7-Dehydrocholic acid; 7-Oxodeoxycholic acid; 7oxo-3alpha,12alpha-Dihydroxy-5beta-cholan-24-oic acid [cytoplasm] | several | - | Slco1b2 or Slco2b1 or Slc51b or Slc51a | -
7-Dehydrocholic acid ABC bile acid transporter | H2O [cytoplasm] + ATP [cytoplasm] + 7-Dehydrocholic acid; 7-Oxodeoxycholic acid; 7oxo-3alpha,12alpha-Dihydroxy-5beta-cholan-24-oic acid [cytoplasm] -> H+ [cytoplasm] + ADP [cytoplasm] + Orthophosphate [cytoplasm] + 7-Dehydrocholic acid; 7-Oxodeoxycholic acid; 7oxo-3alpha,12alpha-Dihydroxy-5beta-cholan-24-oic acid [extracellular] | several | - | Abcc3 or Abcb11 or Abcc2 or Abcc4 | -
7-Dehydrocholic acid transport via sodium cotransport | 2 Sodium [extracellular] + 7-Dehydrocholic acid; 7-Oxodeoxycholic acid; 7oxo-3alpha,12alpha-Dihydroxy-5beta-cholan-24-oic acid [extracellular] -> 2 Sodium [cytoplasm] + 7-Dehydrocholic acid; 7-Oxodeoxycholic acid; 7oxo-3alpha,12alpha-Dihydroxy-5beta-cholan-24-oic acid [cytoplasm] | several | - | Slc10a1 or Slc10a2 | -
Ursocholic acid transport via bicarbonate countertransport | Bicarbonate [cytoplasm] + Ursocholic acid; 3alpha,7beta,12alpha-Trihydroxy-5beta-cholan-24-oic acid; 3alpha,7beta,12alpha-Trihydroxy-5beta-cholanic acid; 7beta-Hydroxyisocholic acid; 7-Epicholic acid [extracellular] <-> Bicarbonate [extracellular] + Ursocholic acid; 3alpha,7beta,12alpha-Trihydroxy-5beta-cholan-24-oic acid; 3alpha,7beta,12alpha-Trihydroxy-5beta-cholanic acid; 7beta-Hydroxyisocholic acid; 7-Epicholic acid [cytoplasm] | several | - | Slco1b2 or Slco2b1 or Slc51b or Slc51a | -
3-dehydro-deoxycholic acid transport via bicarbonate countertransport | Bicarbonate [cytoplasm] + 3-dehydro-Deoxycholate [extracellular] <-> Bicarbonate [extracellular] + 3-dehydro-Deoxycholate [cytoplasm] | several | - | Slco1b2 or Slco2b1 or Slc51b or Slc51a | -
3-dehydro-deoxycholic acid ABC bile acid transporter | H2O [cytoplasm] + ATP [cytoplasm] + 3-dehydro-Deoxycholate [cytoplasm] -> H+ [cytoplasm] + ADP [cytoplasm] + Orthophosphate [cytoplasm] + 3-dehydro-Deoxycholate [extracellular] | several | - | Abcc3 or Abcb11 or Abcc2 | -
3-dehydro-deoxycholic acid transport via sodium cotransport | 2 Sodium [extracellular] + 3-dehydro-Deoxycholate [extracellular] -> 2 Sodium [cytoplasm] + 3-dehydro-Deoxycholate [cytoplasm] | several | - | Slc10a1 or Slc10a2 | -
Transport of 5Beta-Cholestane-3Alpha, 7Alpha, 12Alpha, 24S, 25-Pentol, Atiport with Bicarbonate | Bicarbonate [extracellular] + 5Beta-Cholestane-3Alpha,7Alpha,12Alpha,24S,25-Pentol [cytoplasm] <-> Bicarbonate [cytoplasm] + 5Beta-Cholestane-3Alpha,7Alpha,12Alpha,24S,25-Pentol [extracellular] | several | - | - | -
Resistance-Nodulation-Cell Division (RND) TCDB:2.A.60.1.14 | Bicarbonate [cytoplasm] + 1-(S-Glutathionyl)-2,4-Dinitrobenzene [cytoplasm] + Chenodeoxycholate [extracellular] -> Bicarbonate [extracellular] + 1-(S-Glutathionyl)-2,4-Dinitrobenzene [extracellular] + Chenodeoxycholate [cytoplasm] | several | - | Slco1a5 | -
ATP-binding Cassette (ABC) TCDB:3.A.1.208.2 | H2O [cytoplasm] + ATP [cytoplasm] + Chenodeoxycholate [cytoplasm] -> H+ [cytoplasm] + ADP [cytoplasm] + Orthophosphate [cytoplasm] + Chenodeoxycholate [extracellular] | several | - | Abcc2 | -
Resistance-Nodulation-Cell Division (RND) TCDB:2.A.60.1.14 | Bicarbonate [cytoplasm] + S-Glutathionyl-Ethacrynic-Acid [cytoplasm] + Chenodeoxycholate [extracellular] -> Bicarbonate [extracellular] + S-Glutathionyl-Ethacrynic-Acid [extracellular] + Chenodeoxycholate [cytoplasm] | several | - | Slco1a5 | -
Transport of Deoxycholate, Antiport with Bicarbonate | Bicarbonate [extracellular] + Deoxycholate [cytoplasm] <-> Bicarbonate [cytoplasm] + Deoxycholate [extracellular] | several | - | - | -
Resistance-Nodulation-Cell Division (RND) TCDB:2.A.60.1.14 | Bicarbonate [cytoplasm] + 1-(S-Glutathionyl)-2,4-Dinitrobenzene [cytoplasm] + Prostaglandin E2 [extracellular] -> Bicarbonate [extracellular] + Prostaglandin E2 [cytoplasm] + 1-(S-Glutathionyl)-2,4-Dinitrobenzene [extracellular] | several | - | Slco1a5 | -
3-Dehydrocholic acid  transport via bicarbonate countertransport | Bicarbonate [cytoplasm] + 3-Dehydrocholic acid; 3oxo-7alpha,12alpha-Dihydroxy-5beta-cholan-24-oic acid [extracellular] <-> Bicarbonate [extracellular] + 3-Dehydrocholic acid; 3oxo-7alpha,12alpha-Dihydroxy-5beta-cholan-24-oic acid [cytoplasm] | several | - | Slco1b2 or Slco2b1 or Slc51b or Slc51a | -
3-Dehydrocholic acid  ABC bile acid transporter | H2O [cytoplasm] + ATP [cytoplasm] + 3-Dehydrocholic acid; 3oxo-7alpha,12alpha-Dihydroxy-5beta-cholan-24-oic acid [cytoplasm] -> H+ [cytoplasm] + ADP [cytoplasm] + Orthophosphate [cytoplasm] + 3-Dehydrocholic acid; 3oxo-7alpha,12alpha-Dihydroxy-5beta-cholan-24-oic acid [extracellular] | several | - | Abcc3 or Abcb11 or Abcc2 or Abcc4 | -
3-Dehydrocholic acid  transport via sodium cotransport | 2 Sodium [extracellular] + 3-Dehydrocholic acid; 3oxo-7alpha,12alpha-Dihydroxy-5beta-cholan-24-oic acid [extracellular] -> 2 Sodium [cytoplasm] + 3-Dehydrocholic acid; 3oxo-7alpha,12alpha-Dihydroxy-5beta-cholan-24-oic acid [cytoplasm] | several | - | Slc10a1 or Slc10a2 | -
Prostaglandin H2 transport | Bicarbonate [cytoplasm] + Prostaglandin H2 [extracellular] <-> Bicarbonate [extracellular] + Prostaglandin H2 [cytoplasm] | several | - | - | -
Isocholic acid transport via bicarbonate countertransport | Bicarbonate [cytoplasm] + Isochenodeoxycholic acid; 3beta,7alpha,12alpha-Trihydroxy-5beta-cholanic acid [extracellular] <-> Bicarbonate [extracellular] + Isochenodeoxycholic acid; 3beta,7alpha,12alpha-Trihydroxy-5beta-cholanic acid [cytoplasm] | several | - | Slco1b2 or Slco2b1 or Slc51b or Slc51a | -
Transport of Taurodeoxycholate, Antiport with Bicarbonate | Bicarbonate [extracellular] + Taurodeoxycholic Acid [cytoplasm] <-> Bicarbonate [cytoplasm] + Taurodeoxycholic Acid [extracellular] | several | - | - | -
Resistance-Nodulation-Cell Division (RND) TCDB:2.A.60.1.14 | Bicarbonate [cytoplasm] + Reduced Glutathione [cytoplasm] + Tauroursodeoxycholate [extracellular] -> Bicarbonate [extracellular] + Reduced Glutathione [extracellular] + Tauroursodeoxycholate [cytoplasm] | several | - | Slco1a5 | -
Resistance-Nodulation-Cell Division (RND) TCDB:2.A.60.1.2 | Bicarbonate [cytoplasm] + Reduced Glutathione [cytoplasm] + Leukotriene F4 [extracellular] <-> Bicarbonate [extracellular] + Reduced Glutathione [extracellular] + Leukotriene F4 [cytoplasm] | several | - | Slco2a1 | -
Resistance-Nodulation-Cell Division (RND) TCDB:2.A.60.1.2 | Bicarbonate [cytoplasm] + Reduced Glutathione [cytoplasm] + Prostaglandin-C2 [extracellular] <-> Bicarbonate [extracellular] + Reduced Glutathione [extracellular] + Prostaglandin-C2 [cytoplasm] | several | - | Slco2a1 | -
Resistance-Nodulation-Cell Division (RND) TCDB:2.A.60.1.5 | Bicarbonate [cytoplasm] + Reduced Glutathione [cytoplasm] + 9S,11,15S-Trihydroxy-Thromboxa-5Z,13E-Dien-1-Oic Acid [extracellular] <-> Bicarbonate [extracellular] + Reduced Glutathione [extracellular] + 9S,11,15S-Trihydroxy-Thromboxa-5Z,13E-Dien-1-Oic Acid [cytoplasm] | several | - | Slco2b1 | -
Resistance-Nodulation-Cell Division (RND) TCDB:2.A.60.1.14 | Bicarbonate [cytoplasm] + Reduced Glutathione [cytoplasm] + Sulfotaurolithocholate [extracellular] <-> Bicarbonate [extracellular] + Reduced Glutathione [extracellular] + Sulfotaurolithocholate [cytoplasm] | several | - | Slco1a5 | -
Resistance-Nodulation-Cell Division (RND) TCDB:2.A.60.1.14 | Bicarbonate [cytoplasm] + Reduced Glutathione [cytoplasm] + Dopamine [extracellular] <-> Bicarbonate [extracellular] + Dopamine [cytoplasm] + Reduced Glutathione [extracellular] | several | - | Slco1a5 | -
Dopamine uniport | Dopamine [extracellular] <-> Dopamine [cytoplasm] | several | - | Slc22a3 or Slc22a2 or Slc22a5 | -
Dopa Transport by Ent4 | H+ [extracellular] + Dopamine [extracellular] <-> H+ [cytoplasm] + Dopamine [cytoplasm] | several | - | Slc29a4 | -
DOPAt4 LPAREN 2 RPAREN r | 2 Sodium [extracellular] + Dopamine [extracellular] <-> 2 Sodium [cytoplasm] + Dopamine [cytoplasm] | several | - | Slc6a2 or Slc6a3 | -
Secretion of Dopamine via Secretory Vesicle (ATP Driven) | H2O [cytoplasm] + ATP [cytoplasm] + Dopamine [cytoplasm] -> H+ [cytoplasm] + ADP [cytoplasm] + Orthophosphate [cytoplasm] + Dopamine [extracellular] | several | - | Slc18a1 or Slc18a2 | -
HMR 9614 | Sodium [extracellular] + Dopamine [extracellular] -> Sodium [cytoplasm] + Dopamine [cytoplasm] | several | - | Slc6a3 | -
Resistance-Nodulation-Cell Division (RND) TCDB:2.A.60.1.14 | Bicarbonate [cytoplasm] + Reduced Glutathione [cytoplasm] + Taurochenodeoxycholate [extracellular] <-> Bicarbonate [extracellular] + Reduced Glutathione [extracellular] + Taurochenodeoxycholate [cytoplasm] | several | - | Slco1a5 | -
Resistance-Nodulation-Cell Division (RND) TCDB:2.A.60.1.14 | Bicarbonate [cytoplasm] + Reduced Glutathione [cytoplasm] + Acetylcholine [extracellular] <-> Bicarbonate [extracellular] + Acetylcholine [cytoplasm] + Reduced Glutathione [extracellular] | several | - | Slco1a5 | -
Major Facilitator(MFS) TCDB:2.A.1.19.1 | Acetylcholine [extracellular] <-> Acetylcholine [cytoplasm] | several | - | Slc22a1 | -
Acetylcholine Secretion via Secretory Vesicle (ATP Driven) | H2O [cytoplasm] + ATP [cytoplasm] + Acetylcholine [cytoplasm] -> H+ [cytoplasm] + ADP [cytoplasm] + Orthophosphate [cytoplasm] + Acetylcholine [extracellular] | several | - | Slc18a3 | -
Resistance-Nodulation-Cell Division (RND) TCDB:2.A.60.1.2 | Bicarbonate [cytoplasm] + Reduced Glutathione [cytoplasm] + Prostaglandin-B1 [extracellular] <-> Bicarbonate [extracellular] + Reduced Glutathione [extracellular] + Prostaglandin-B1 [cytoplasm] | several | - | Slco2a1 | -
Hyocholic acid transport via bicarbonate countertransport | Bicarbonate [cytoplasm] + Hyocholic acid; gamma-Muricholate [extracellular] <-> Bicarbonate [extracellular] + Hyocholic acid; gamma-Muricholate [cytoplasm] | several | - | Slco1b2 or Slco2b1 or Slc51b or Slc51a | -
Tauroursodeoxycholic acid 3-sulfate transport via bicarbonate countertransport | Bicarbonate [cytoplasm] + Tauroursodeoxycholic acid 3-sulfate [extracellular] <-> Bicarbonate [extracellular] + Tauroursodeoxycholic acid 3-sulfate [cytoplasm] | several | - | Slco1b2 or Slco2b1 | -
Cholic acid 3-sulfate transport via bicarbonate countertransport | Bicarbonate [cytoplasm] + Cholic acid 3-sulfate [extracellular] <-> Bicarbonate [extracellular] + Cholic acid 3-sulfate [cytoplasm] | several | - | Slco1b2 or Slco2b1 | -
Cholic acid 3-sulfate ABC bile acid transporter | H2O [cytoplasm] + ATP [cytoplasm] + Cholic acid 3-sulfate [cytoplasm] -> H+ [cytoplasm] + ADP [cytoplasm] + Orthophosphate [cytoplasm] + Cholic acid 3-sulfate [extracellular] | several | - | Abcc3 or Abcc4 or Abcc2 or Abcg2 | -
Glycocholic acid 3-sulfate transport via bicarbonate countertransport | Bicarbonate [cytoplasm] + Glycocholic acid 3-sulfate [extracellular] <-> Bicarbonate [extracellular] + Glycocholic acid 3-sulfate [cytoplasm] | several | - | Slco1b2 or Slco2b1 | -
Glycocholic acid 3-sulfate ABC bile acid transporter | H2O [cytoplasm] + ATP [cytoplasm] + Glycocholic acid 3-sulfate [cytoplasm] -> H+ [cytoplasm] + ADP [cytoplasm] + Orthophosphate [cytoplasm] + Glycocholic acid 3-sulfate [extracellular] | several | - | Abcc3 or Abcc4 or Abcc2 or Abcg2 | -
Prostaglandin transport via bicarbonate countertransport | Bicarbonate [cytoplasm] + Prostaglandin E1 [extracellular] <-> Bicarbonate [extracellular] + Prostaglandin E1 [cytoplasm] | several | - | Slco2a1 | -
Chenodeoxycholic acid 3-sulfate transport via bicarbonate countertransport | Bicarbonate [cytoplasm] + Sulfochenodeoxycholate [extracellular] <-> Bicarbonate [extracellular] + Sulfochenodeoxycholate [cytoplasm] | several | - | Slco1b2 or Slco2b1 | -
Transport of Bile Acid, Sulfochenodeoxycholate, Active Transport | H2O [cytoplasm] + ATP [cytoplasm] + Sulfochenodeoxycholate [cytoplasm] -> H+ [cytoplasm] + ADP [cytoplasm] + Orthophosphate [cytoplasm] + Sulfochenodeoxycholate [extracellular] | several | - | Abcc3 or Abcc4 or Abcc2 or Abcg2 | -
Resistance-Nodulation-Cell Division (RND) TCDB:2.A.60.1.14 | Bicarbonate [cytoplasm] + Sulfochenodeoxycholate [extracellular] + Glutathionyl-Leuc4 [cytoplasm] -> Bicarbonate [extracellular] + Sulfochenodeoxycholate [cytoplasm] + Glutathionyl-Leuc4 [extracellular] | several | - | Slco1a5 | -
Taurocholate transport via bicarbonate countertransport | Bicarbonate [cytoplasm] + Taurocholic acid [extracellular] <-> Bicarbonate [extracellular] + Taurocholic acid [cytoplasm] | several | - | Slco4a1 or Slco1a5 or Slco1b2 or Slco2b1 | -
Estradiol glucuronide transport via bicarbonate countertransport | Bicarbonate [cytoplasm] + 17Beta-Estradiol 3-Glucosiduronic Acid [extracellular] <-> Bicarbonate [extracellular] + 17Beta-Estradiol 3-Glucosiduronic Acid [cytoplasm] | several | - | Slco1b2 or Slco4a1 or Slco2b1 or Slco1a5 or Slco1c1 | -
17-beta-D-glucuronide transport (ATP-dependent) | H2O [cytoplasm] + ATP [cytoplasm] + 17Beta-Estradiol 3-Glucosiduronic Acid [cytoplasm] -> H+ [cytoplasm] + ADP [cytoplasm] + Orthophosphate [cytoplasm] + 17Beta-Estradiol 3-Glucosiduronic Acid [extracellular] | several | - | Abcc4 | -
17Beta-Estradiol 3-Glucosiduronic Acid Transport by ABCa8 | H2O [cytoplasm] + ATP [cytoplasm] + 17Beta-Estradiol 3-Glucosiduronic Acid [extracellular] -> H+ [cytoplasm] + ADP [cytoplasm] + Orthophosphate [cytoplasm] + 17Beta-Estradiol 3-Glucosiduronic Acid [cytoplasm] | several | - | Abca8b | -
ABC bile acid transporter | H2O [cytoplasm] + ATP [cytoplasm] + Taurocholic acid [cytoplasm] -> H+ [cytoplasm] + ADP [cytoplasm] + Orthophosphate [cytoplasm] + Taurocholic acid [extracellular] | several | - | Abcc3 or Abcb11 | -
Resistance-Nodulation-Cell Division (RND) TCDB:2.A.60.1.14 | Bicarbonate [cytoplasm] + 1-(S-Glutathionyl)-2,4-Dinitrobenzene [cytoplasm] + Taurocholic acid [extracellular] -> Bicarbonate [extracellular] + 1-(S-Glutathionyl)-2,4-Dinitrobenzene [extracellular] + Taurocholic acid [cytoplasm] | several | - | Slco1a5 | -
Na (+)Bile Acid Symporter Active Transport | Sodium [extracellular] + Taurocholic acid [extracellular] -> Sodium [cytoplasm] + Taurocholic acid [cytoplasm] | several | - | Slc10a1 | -
Resistance-Nodulation-Cell Division (RND) TCDB:2.A.60.1.14 | Bicarbonate [cytoplasm] + S-Glutathionyl-Ethacrynic-Acid [cytoplasm] + Taurocholic acid [extracellular] -> Bicarbonate [extracellular] + S-Glutathionyl-Ethacrynic-Acid [extracellular] + Taurocholic acid [cytoplasm] | several | - | Slco1a5 | -
Resistance-Nodulation-Cell Division (RND) TCDB:2.A.60.1.14 | Bicarbonate [cytoplasm] + Glutathionyl-Leuc4 [cytoplasm] + Taurocholic acid [extracellular] -> Bicarbonate [extracellular] + Glutathionyl-Leuc4 [extracellular] + Taurocholic acid [cytoplasm] | several | - | Slco1a5 | -
Bile Acid Transport by ABCa8 | H2O [cytoplasm] + ATP [cytoplasm] + Taurocholic acid [extracellular] -> H+ [cytoplasm] + ADP [cytoplasm] + Orthophosphate [cytoplasm] + Taurocholic acid [cytoplasm] | several | - | Abca8b | -
Taurocholate transport via sodium cotransport | 2 Sodium [extracellular] + Taurocholic acid [extracellular] -> 2 Sodium [cytoplasm] + Taurocholic acid [cytoplasm] | several | - | Slc10a1 or Slc10a2 | -
Glycoside-Pentoside-Hexuronide (GPH):Cation Symporter TCDB:2.A.28.1.1 | 2 Sodium [extracellular] + Sulfochenodeoxycholate [extracellular] -> 2 Sodium [cytoplasm] + Sulfochenodeoxycholate [cytoplasm] | several | - | Slc10a1 | -

Subsystem: Transport, extracellular